2702.524 (emmamglass/bacterialvaginosis_interactions): Peptidoglycan biosynthesis
Organism: Gardnerella vaginalis
8 reactions and 6 genes.
The model file names no subsystems; reactions are grouped by the subsystem or pathway that their identifiers have in BiGG, VMH, KEGG or MetaCyc, so a group may be only a fragment of its pathway.
The model names genes by KEGG entries, such as lje:BUE77_02575. These are probably homologs, not this organism's own genes.

- Bactoprenyl diphosphate + H2O → Undecaprenylphosphate + Phosphate + 2 H+ in the cytosol. Undecaprenyl-diphosphate phosphohydrolase (EC 3.6.1.27), encoded by lje:BUE77_02575.
- UDPMurAc(oyl-L-Ala-D-gamma-Glu-L-Lys-D-Ala-D-Ala) + Undecaprenylphosphate ⇌ MurAc(oyl-L-Ala-D-gamma-Glu-L-Lys-D-Ala-D-Ala)-diphospho- undecaprenol + UMP in the cytosol. Udpmurac(Oyl-L-Ala-D-Gamma-Glu-L-Lys-D-Ala-D-Ala):Undecaprenyl-Phosphate Phospho-N-Acetylmuramoyl-Pentapeptide-Transferase (EC 2.7.8.13), encoded by gvh:HMPREF9231_1086.
- Undecaprenylphosphate + UDP-N-acetylmuramoyl-L-alanyl-D-glutamyl-6-carboxy-L-lysyl-D-alanyl- D-alanine ⇌ UMP + Undecaprenyl-diphospho-N-acetylmuramoyl-L-alanyl-D-glutamyl-meso-2-6-diaminopimeloyl-D-alanyl-D-alanine in the cytosol. Udp-N-Acetylmuramoyl-L-Alanyl-Gamma-D-Glutamyl-Meso-2,6-Diaminopimeloyl-D-Alanyl-D-Alanine:Undecaprenyl-Phosphate Phospho-N-Acetylmuramoyl-Pentapeptide-Transferase (EC 2.7.8.13), encoded by gvh:HMPREF9231_1086.
- Undecaprenyl-diphospho-N-acetylmuramoyl-L-alanyl-D-glutamyl-meso-2-6-diaminopimeloyl-D-alanyl-D-alanine + UDP-N-acetylglucosamine ⇌ Undecaprenyl-diphospho-N-acetylmuramoyl--N-acetylglucosamine-L-ala-D-glu-meso-2-6-diaminopimeloyl-D-ala-D-ala + UDP in the cytosol. Udp-N-Acetyl-D-Glucosamine:Undecaprenyl-Diphospho-N-Acetylmuramoyl-L-Alanyl-Gamma-D-Glutamyl-Meso-2,6-Diaminopimeloyl-D-Alanyl-D-Alanine 4-Beta-N-Acetylglucosaminlytransferase (EC 2.4.1.227), encoded by lxy:O159_16300 or gvh:HMPREF9231_1083.
- MurAc(oyl-L-Ala-D-gamma-Glu-L-Lys-D-Ala-D-Ala)-diphospho- undecaprenol + UDP-N-acetylglucosamine ⇌ Undecaprenyl-diphospho-N-acetylmuramoyl-(N-acetylglucosamine)-L-alanyl-gamma-D-glutamyl-L-lysyl-D-alanyl-D-alanine + UDP in the cytosol. Udp-N-Acetyl-D-Glucosamine:N-Acetyl-Alpha-D-Muramyl(Oyl-L-Ala-Gamma-D-Glu-L-Lys-D-Ala-D-Ala)-Diphosphoundecaprenol 4-Beta-N-Acetylglucosaminlytransferase (EC 2.4.1.227), encoded by lxy:O159_16300 or gvh:HMPREF9231_1083.
- UDP-N-acetylmuramoyl-L-alanyl-D-glutamyl-L-lysine + ATP + Ala-Ala ⇌ UDP-N-acetylmuramoyl-L-alanyl-D-glutamyl-L-lysyl-D-alanyl-D-alanine + ADP + Phosphate + H+ in the cytosol. Udp-N-Acetylmuramoyl-L-Alanyl-D-Glutamyl-L-Lysine:Alanyl-D-Alanine Ligase (Adp-Forming) (EC 6.3.2.10), encoded by slac:SKTS_14590 or gvh:HMPREF9231_1087.
- ATP + L-Lysine + UDP-N-acetylmuramoyl-L-alanyl-D-glutamate → UDP-N-acetylmuramoyl-L-alanyl-gamma-D-glutamyl-L-lysine + ADP + Phosphate + H+ in the cytosol. UDP-N-acetylmuramoyl-L-alanyl-D-glutamate:L-lysine ligase (EC 6.3.2.7), no gene assigned.
- ATP + Ala-Ala + UDP-N-acetylmuramoyl-L-alanyl-gamma-D-glutamyl-L-lysine → UDPMurAc(oyl-L-Ala-D-gamma-Glu-L-Lys-D-Ala-D-Ala) + ADP + Phosphate + H+ in the cytosol. UDP-N-acetylmuramoyl-L-alanyl-D-glutamyl-L-lysine:alanyl-D-alanine (EC 6.3.2.10), no gene assigned.

Genes: lje:BUE77_02575, lxy:O159_16300, gvh:HMPREF9231_1083, slac:SKTS_14590, gvh:HMPREF9231_1087, gvh:HMPREF9231_1086